A KEGG organism pathway
Organism: Allobosea sp. F3-2 (Prokaryotes > Bacteria > Alphaproteobacteria > Allobosea)
The steps and any description are KEGG's general ones. This genome's genes are matched to them by orthology.

Reaction sequence 1
1. Pyruvate => (S)-2-Acetolactate. (S)-2-Acetolactate + CO2 <=> 2 Pyruvate (R00226, EC 2.2.1.6). Catalysed by acetolactate synthase I/II/III large subunit: FQV39_10725, FQV39_12885, FQV39_13145, FQV39_15015, FQV39_15915, FQV39_21725, FQV39_28415, FQV39_29050, FQV39_31645; acetolactate synthase I/III small subunit: ilvN (FQV39_28430).
2. (S)-2-Acetolactate <=> 3-Hydroxy-3-methyl-2-oxobutanoic acid (R05071, EC 1.1.1.86). Catalysed by ketol-acid reductoisomerase: ilvC (FQV39_28450).
3. 3-Hydroxy-3-methyl-2-oxobutanoic acid => (R)-2,3-Dihydroxy-3-methylbutanoate. (R)-2,3-Dihydroxy-3-methylbutanoate + NADP+ <=> 3-Hydroxy-3-methyl-2-oxobutanoic acid + NADPH + H+ (R04440, EC 1.1.1.86). Catalysed by ketol-acid reductoisomerase: ilvC.
* Alternative to steps 2-3: (S)-2-Acetolactate => (R)-2,3-Dihydroxy-3-methylbutanoate. (R)-2,3-Dihydroxy-3-methylbutanoate + NADP+ <=> (S)-2-Acetolactate + NADPH + H+ (R04439, EC 1.1.1.86). Catalysed by ketol-acid reductoisomerase: ilvC.
4. (R)-2,3-Dihydroxy-3-methylbutanoate => 3-Methyl-2-oxobutanoic acid. (R)-2,3-Dihydroxy-3-methylbutanoate <=> 3-Methyl-2-oxobutanoic acid + H2O (R04441, EC 4.2.1.9). Catalysed by dihydroxy-acid dehydratase: ilvD (FQV39_03615), ilvD (FQV39_15370).
5. 3-Methyl-2-oxobutanoic acid <=> L-Valine. L-Valine + 2-Oxoglutarate <=> 3-Methyl-2-oxobutanoic acid + L-Glutamate (R01214, EC 2.6.1.42). Catalysed by branched-chain amino acid aminotransferase: FQV39_11875, FQV39_26920.
6. New starting compound: 2-Oxobutanoate => (S)-2-Aceto-2-hydroxybutanoate. Pyruvate + 2-Oxobutanoate <=> (S)-2-Aceto-2-hydroxybutanoate + CO2 (R08648, EC 2.2.1.6). Catalysed by acetolactate synthase I/II/III large subunit: FQV39_10725, FQV39_12885, FQV39_13145, FQV39_15015, FQV39_15915, FQV39_21725, FQV39_28415, FQV39_29050, FQV39_31645; acetolactate synthase I/III small subunit: ilvN.
7. (S)-2-Aceto-2-hydroxybutanoate <=> (R)-3-Hydroxy-3-methyl-2-oxopentanoate (R05069, EC 1.1.1.86). Catalysed by ketol-acid reductoisomerase: ilvC.
8. (R)-3-Hydroxy-3-methyl-2-oxopentanoate => (R)-2,3-Dihydroxy-3-methylpentanoate. (R)-2,3-Dihydroxy-3-methylpentanoate + NADP+ <=> (R)-3-Hydroxy-3-methyl-2-oxopentanoate + NADPH + H+ (R05068, EC 1.1.1.86). Catalysed by ketol-acid reductoisomerase: ilvC.
9. (R)-2,3-Dihydroxy-3-methylpentanoate => (S)-3-Methyl-2-oxopentanoic acid. (R)-2,3-Dihydroxy-3-methylpentanoate <=> (S)-3-Methyl-2-oxopentanoic acid + H2O (R05070, EC 4.2.1.9). Catalysed by dihydroxy-acid dehydratase: ilvD.
10. (S)-3-Methyl-2-oxopentanoic acid <=> L-Isoleucine. L-Isoleucine + 2-Oxoglutarate <=> (S)-3-Methyl-2-oxopentanoic acid + L-Glutamate (R02199, EC 2.6.1.42). Catalysed by branched-chain amino acid aminotransferase: FQV39_11875, FQV39_26920.

Reaction sequence 2
1. L-Aspartate => 4-Phospho-L-aspartate. ATP + L-Aspartate <=> ADP + 4-Phospho-L-aspartate (R00480, EC 2.7.2.4). Catalysed by aspartate kinase: FQV39_08920.
2. 4-Phospho-L-aspartate => L-Aspartate 4-semialdehyde. L-Aspartate 4-semialdehyde + Orthophosphate + NADP+ <=> 4-Phospho-L-aspartate + NADPH + H+ (R02291, EC 1.2.1.11). Catalysed by aspartate-semialdehyde dehydrogenase: FQV39_23650.
3. L-Aspartate 4-semialdehyde => (2S,4S)-4-Hydroxy-2,3,4,5-tetrahydrodipicolinate. L-Aspartate 4-semialdehyde + Pyruvate <=> (2S,4S)-4-Hydroxy-2,3,4,5-tetrahydrodipicolinate + H2O (R10147, EC 4.3.3.7). Catalysed by 4-hydroxy-tetrahydrodipicolinate synthase: FQV39_00895, FQV39_05035, FQV39_05975, FQV39_06995, FQV39_08725, FQV39_17165, FQV39_18315, FQV39_21290, dapA (FQV39_21715), FQV39_24935, FQV39_25305, FQV39_26080.
4. (2S,4S)-4-Hydroxy-2,3,4,5-tetrahydrodipicolinate => 2,3,4,5-Tetrahydrodipicolinate. 2,3,4,5-Tetrahydrodipicolinate + NAD+ + H2O <=> (2S,4S)-4-Hydroxy-2,3,4,5-tetrahydrodipicolinate + NADH + H+ (R04198, EC 1.17.1.8). Catalysed by 4-hydroxy-tetrahydrodipicolinate reductase: FQV39_14110. Alternatively: 2,3,4,5-Tetrahydrodipicolinate + NADP+ + H2O <=> (2S,4S)-4-Hydroxy-2,3,4,5-tetrahydrodipicolinate + NADPH + H+ (R04199, EC 1.17.1.8). Catalysed by 4-hydroxy-tetrahydrodipicolinate reductase: FQV39_14110.
5. 2,3,4,5-Tetrahydrodipicolinate => N-Succinyl-2-L-amino-6-oxoheptanedioate. Succinyl-CoA + 2,3,4,5-Tetrahydrodipicolinate + H2O <=> CoA + N-Succinyl-2-L-amino-6-oxoheptanedioate (R04365, EC 2.3.1.117). Catalysed by 2,3,4,5-tetrahydropyridine-2,6-dicarboxylate N-succinyltransferase: dapD (FQV39_16610).
6. N-Succinyl-2-L-amino-6-oxoheptanedioate => N-Succinyl-LL-2,6-diaminoheptanedioate. N-Succinyl-LL-2,6-diaminoheptanedioate + 2-Oxoglutarate <=> N-Succinyl-2-L-amino-6-oxoheptanedioate + L-Glutamate (R04475, EC 2.6.1.17). Catalysed by acetylornithine/N-succinyldiaminopimelate aminotransferase: FQV39_19410; N-succinyldiaminopimelate aminotransferase: FQV39_19340.
7. N-Succinyl-LL-2,6-diaminoheptanedioate => LL-2,6-Diaminoheptanedioate. N-Succinyl-LL-2,6-diaminoheptanedioate + H2O <=> Succinate + LL-2,6-Diaminoheptanedioate (R02734, EC 3.5.1.18). Catalysed by succinyl-diaminopimelate desuccinylase: dapE (FQV39_14040), FQV39_15735, FQV39_24100.
8. LL-2,6-Diaminoheptanedioate <=> meso-2,6-Diaminoheptanedioate (R02735, EC 5.1.1.7). Catalysed by diaminopimelate epimerase: FQV39_27220.
9. meso-2,6-Diaminoheptanedioate => L-Lysine. meso-2,6-Diaminoheptanedioate <=> L-Lysine + CO2 (R00451, EC 4.1.1.20). Catalysed by diaminopimelate decarboxylase: lysA (FQV39_25100).

Reaction sequence 3 (genes listed for only part of it)
1. L-Aspartate => 4-Phospho-L-aspartate. Reaction R00480 (FQV39_08920), as in step 1 of reaction sequence 2.
2. 4-Phospho-L-aspartate => L-Aspartate 4-semialdehyde. Reaction R02291 (FQV39_23650), as in step 2 of reaction sequence 2.
3. L-Aspartate 4-semialdehyde => L-Homoserine. L-Homoserine + NAD+ <=> L-Aspartate 4-semialdehyde + NADH + H+ (R01773, EC 1.1.1.3). Catalysed by homoserine dehydrogenase: FQV39_08240. Alternatively: L-Homoserine + NADP+ <=> L-Aspartate 4-semialdehyde + NADPH + H+ (R01775, EC 1.1.1.3). Catalysed by homoserine dehydrogenase: FQV39_08240.
4. L-Homoserine => O-Succinyl-L-homoserine. Succinyl-CoA + L-Homoserine <=> CoA + O-Succinyl-L-homoserine (R01777, EC 2.3.1.46). Catalysed by homoserine O-acetyltransferase/O-succinyltransferase: FQV39_04345, FQV39_13020.
5. O-Succinyl-L-homoserine => L-Cystathionine. O-Succinyl-L-homoserine + L-Cysteine <=> L-Cystathionine + Succinate (R03260, EC 2.5.1.48). Catalysed by cystathionine gamma-synthase: FQV39_23815, FQV39_30605.
6. From the product of step 3: L-Homoserine => O-Phospho-L-homoserine. ATP + L-Homoserine <=> ADP + O-Phospho-L-homoserine (R01771, EC 2.7.1.39). Catalysed by homoserine kinase type II: FQV39_12345.
7. O-Phospho-L-homoserine => L-Cystathionine. Reaction R13363. No gene is listed for this step.
8. L-Cystathionine => L-Homocysteine. L-Cystathionine + H2O <=> L-Homocysteine + Ammonia + Pyruvate (R01286, EC 4.4.1.13). Catalysed by cysteine-S-conjugate beta-lyase: metC (FQV39_07480), metC (FQV39_24525), FQV39_31320; cysteine-S-conjugate beta-lyase: FQV39_01825.
9. L-Homocysteine => L-Methionine. 5-Methyltetrahydrofolate + L-Homocysteine <=> Tetrahydrofolate + L-Methionine (R00946, EC 2.1.1.13). Catalysed by 5-methyltetrahydrofolate--homocysteine methyltransferase: metH (FQV39_27980).

Reaction sequence 4
1. 5-Phospho-alpha-D-ribose 1-diphosphate => 1-(5-Phospho-D-ribosyl)-ATP. 1-(5-Phospho-D-ribosyl)-ATP + Diphosphate <=> ATP + 5-Phospho-alpha-D-ribose 1-diphosphate (R01071, EC 2.4.2.17). Catalysed by ATP phosphoribosyltransferase: FQV39_11505; ATP phosphoribosyltransferase regulatory subunit: FQV39_11510.
2. 1-(5-Phospho-D-ribosyl)-ATP => Phosphoribosyl-AMP. 1-(5-Phospho-D-ribosyl)-ATP + H2O <=> Phosphoribosyl-AMP + Diphosphate (R04035, EC 3.6.1.31). Catalysed by phosphoribosyl-ATP pyrophosphohydrolase: FQV39_19310, hisE (FQV39_22590).
3. Phosphoribosyl-AMP => 5-(5-Phospho-D-ribosylaminoformimino)-1-(5-phosphoribosyl)-imidazole-4-carboxamide. Phosphoribosyl-AMP + H2O <=> 5-(5-Phospho-D-ribosylaminoformimino)-1-(5-phosphoribosyl)-imidazole-4-carboxamide (R04037, EC 3.5.4.19). Catalysed by phosphoribosyl-AMP cyclohydrolase: hisI (FQV39_00680).
4. 5-(5-Phospho-D-ribosylaminoformimino)-1-(5-phosphoribosyl)-imidazole-4-carboxamide <=> N-(5'-Phospho-D-1'-ribulosylformimino)-5-amino-1-(5''-phospho-D-ribosyl)-4-imidazolecarboxamide (R04640, EC 5.3.1.16). Catalysed by phosphoribosylformimino-5-aminoimidazole carboxamide ribotide isomerase: hisA (FQV39_19285).
5. N-(5'-Phospho-D-1'-ribulosylformimino)-5-amino-1-(5''-phospho-D-ribosyl)-4-imidazolecarboxamide => D-erythro-1-(Imidazol-4-yl)glycerol 3-phosphate. N-(5'-Phospho-D-1'-ribulosylformimino)-5-amino-1-(5''-phospho-D-ribosyl)-4-imidazolecarboxamide + L-Glutamine <=> D-erythro-1-(Imidazol-4-yl)glycerol 3-phosphate + 1-(5'-Phosphoribosyl)-5-amino-4-imidazolecarboxamide + L-Glutamate (R04558, EC 4.3.2.10). Catalysed by imidazole glycerol-phosphate synthase subunit HisF: hisF (FQV39_19305); imidazole glycerol-phosphate synthase subunit HisH: hisH (FQV39_19280).
6. D-erythro-1-(Imidazol-4-yl)glycerol 3-phosphate => 3-(Imidazol-4-yl)-2-oxopropyl phosphate. D-erythro-1-(Imidazol-4-yl)glycerol 3-phosphate <=> 3-(Imidazol-4-yl)-2-oxopropyl phosphate + H2O (R03457, EC 4.2.1.19). Catalysed by imidazoleglycerol-phosphate dehydratase: hisB (FQV39_19270).
7. 3-(Imidazol-4-yl)-2-oxopropyl phosphate => L-Histidinol phosphate. L-Histidinol phosphate + 2-Oxoglutarate <=> 3-(Imidazol-4-yl)-2-oxopropyl phosphate + L-Glutamate (R03243, EC 2.6.1.9). Catalysed by histidinol-phosphate aminotransferase: FQV39_13010.
8. L-Histidinol phosphate => L-Histidinol. L-Histidinol phosphate + H2O <=> L-Histidinol + Orthophosphate (R03013, EC 3.1.3.15). Catalysed by histidinol-phosphatase: FQV39_24050, hisN (FQV39_24960).
9. L-Histidinol => L-Histidinal. L-Histidinol + NAD+ <=> L-Histidinal + NADH + H+ (R03012, EC 1.1.1.23). Catalysed by histidinol dehydrogenase: hisD (FQV39_13335).
10. L-Histidinal => L-Histidine. L-Histidinal + H2O + NAD+ <=> L-Histidine + NADH + H+ (R01163, EC 1.1.1.23). Catalysed by histidinol dehydrogenase: hisD.

Reaction sequence 5
1. Chorismate => Anthranilate. Chorismate + Ammonia <=> Anthranilate + Pyruvate + H2O (R00985, EC 4.1.3.27). Catalysed by anthranilate synthase component I: trpE (FQV39_03585); anthranilate synthase component II: FQV39_02395. Alternatively: Chorismate + L-Glutamine <=> Anthranilate + Pyruvate + L-Glutamate (R00986, EC 4.1.3.27). Catalysed by anthranilate synthase component I: trpE; anthranilate synthase component II: FQV39_02395.
2. Anthranilate => N-(5-Phospho-D-ribosyl)anthranilate. N-(5-Phospho-D-ribosyl)anthranilate + Diphosphate <=> Anthranilate + 5-Phospho-alpha-D-ribose 1-diphosphate (R01073, EC 2.4.2.18). Catalysed by anthranilate phosphoribosyltransferase: trpD (FQV39_02390).
3. N-(5-Phospho-D-ribosyl)anthranilate <=> 1-(2-Carboxyphenylamino)-1-deoxy-D-ribulose 5-phosphate (R03509, EC 5.3.1.24). Catalysed by phosphoribosylanthranilate isomerase: FQV39_18815.
4. 1-(2-Carboxyphenylamino)-1-deoxy-D-ribulose 5-phosphate => Indoleglycerol phosphate. 1-(2-Carboxyphenylamino)-1-deoxy-D-ribulose 5-phosphate <=> Indoleglycerol phosphate + CO2 + H2O (R03508, EC 4.1.1.48). Catalysed by indole-3-glycerol phosphate synthase: trpC (FQV39_02385).
5. Indoleglycerol phosphate => L-Tryptophan. L-Serine + Indoleglycerol phosphate <=> L-Tryptophan + D-Glyceraldehyde 3-phosphate + H2O (R02722, EC 4.2.1.20). Catalysed by tryptophan synthase alpha chain: FQV39_18145; tryptophan synthase beta chain: trpB (FQV39_18820).

Reaction sequence 6
1. L-Glutamate => N-Acetyl-L-glutamate. Acetyl-CoA + L-Glutamate <=> CoA + N-Acetyl-L-glutamate (R00259, EC 2.3.1.1). Catalysed by glutamate N-acetyltransferase / amino-acid N-acetyltransferase: argJ (FQV39_21060); N-acetylglutamate synthase: FQV39_21010.
2. N-Acetyl-L-glutamate => N-Acetyl-L-glutamate 5-phosphate. ATP + N-Acetyl-L-glutamate <=> ADP + N-Acetyl-L-glutamate 5-phosphate (R02649, EC 2.7.2.8). Catalysed by acetylglutamate kinase: argB (FQV39_19255).
3. N-Acetyl-L-glutamate 5-phosphate => N-Acetyl-L-glutamate 5-semialdehyde. N-Acetyl-L-glutamate 5-semialdehyde + Orthophosphate + NADP+ <=> N-Acetyl-L-glutamate 5-phosphate + NADPH + H+ (R03443, EC 1.2.1.38). Catalysed by N-acetyl-gamma-glutamyl-phosphate reductase: argC (FQV39_08290).
4. N-Acetyl-L-glutamate 5-semialdehyde => N-Acetylornithine. N-Acetylornithine + 2-Oxoglutarate <=> N-Acetyl-L-glutamate 5-semialdehyde + L-Glutamate (R02283, EC 2.6.1.11). Catalysed by acetylornithine/N-succinyldiaminopimelate aminotransferase: FQV39_19410.
5. N-Acetylornithine => L-Ornithine. N-Acetylornithine + H2O <=> Acetate + L-Ornithine (R00669, EC 3.5.1.16). Catalysed by acetylornithine deacetylase: FQV39_13845, FQV39_15510, argE (FQV39_19395), argE (FQV39_23325), FQV39_24125, argE (FQV39_29275). Alternatively: N-Acetylornithine + L-Glutamate <=> L-Ornithine + N-Acetyl-L-glutamate (R02282, EC 2.3.1.35). Catalysed by glutamate N-acetyltransferase / amino-acid N-acetyltransferase: argJ.

Reaction sequence 7
1. Glycerone phosphate <=> D-Glyceraldehyde 3-phosphate. D-Glyceraldehyde 3-phosphate <=> Glycerone phosphate (R01015, EC 5.3.1.1). Catalysed by triosephosphate isomerase (TIM): FQV39_03575.
2. D-Glyceraldehyde 3-phosphate <=> 3-Phospho-D-glyceroyl phosphate. D-Glyceraldehyde 3-phosphate + Orthophosphate + NAD+ <=> 3-Phospho-D-glyceroyl phosphate + NADH + H+ (R01061, EC 1.2.1.12). Catalysed by glyceraldehyde 3-phosphate dehydrogenase (phosphorylating): gap (FQV39_25840).
3. 3-Phospho-D-glyceroyl phosphate <=> 3-Phospho-D-glycerate. ATP + 3-Phospho-D-glycerate <=> ADP + 3-Phospho-D-glyceroyl phosphate (R01512, EC 2.7.2.3). Catalysed by phosphoglycerate kinase: FQV39_25825.
4. 3-Phospho-D-glycerate <=> 2-Phospho-D-glycerate. 2-Phospho-D-glycerate <=> 3-Phospho-D-glycerate (R01518, EC 5.4.2.12). Catalysed by 2,3-bisphosphoglycerate-independent phosphoglycerate mutase: FQV39_26025.
5. 2-Phospho-D-glycerate <=> Phosphoenolpyruvate. 2-Phospho-D-glycerate <=> Phosphoenolpyruvate + H2O (R00658, EC 4.2.1.11). Catalysed by enolase 1/2/3: FQV39_07380.
6. Phosphoenolpyruvate => Pyruvate. ATP + Pyruvate <=> ADP + Phosphoenolpyruvate (R00200, EC 2.7.1.40). Catalysed by pyruvate kinase: pyk (FQV39_22085), pyk (FQV39_22570).

Reaction sequence 8
1. D-Fructose 6-phosphate + D-Glyceraldehyde 3-phosphate <=> D-Erythrose 4-phosphate + D-Xylulose 5-phosphate (R01067, EC 2.2.1.1). Catalysed by transketolase: FQV39_22055, FQV39_22060, tkt (FQV39_25845), FQV39_32270, FQV39_32275.
2. D-Erythrose 4-phosphate + D-Fructose 6-phosphate <=> Sedoheptulose 7-phosphate + D-Glyceraldehyde 3-phosphate. Sedoheptulose 7-phosphate + D-Glyceraldehyde 3-phosphate <=> D-Erythrose 4-phosphate + D-Fructose 6-phosphate (R08575, EC 2.2.1.2). Catalysed by transaldolase: tal (FQV39_13180).
3. Sedoheptulose 7-phosphate + D-Glyceraldehyde 3-phosphate <=> D-Ribose 5-phosphate + D-Xylulose 5-phosphate (R01641, EC 2.2.1.1). Catalysed by transketolase: FQV39_22055, FQV39_22060, tkt, FQV39_32270, FQV39_32275.
4. D-Xylulose 5-phosphate <=> D-Ribulose 5-phosphate. D-Ribulose 5-phosphate <=> D-Xylulose 5-phosphate (R01529, EC 5.1.3.1). Catalysed by ribulose-phosphate 3-epimerase: FQV39_00300.
5. D-Ribulose 5-phosphate <=> D-Ribose 5-phosphate. D-Ribose 5-phosphate <=> D-Ribulose 5-phosphate (R01056, EC 5.3.1.6). Catalysed by ribose 5-phosphate isomerase A: rpiA (FQV39_09610); ribose 5-phosphate isomerase B: rpiB (FQV39_02605), rpiB (FQV39_29140).

Reaction sequence 9
1. Oxaloacetate + Acetyl-CoA => Citrate. Citrate + CoA <=> Acetyl-CoA + H2O + Oxaloacetate (R00351, EC 2.3.3.1). Catalysed by citrate synthase: gltA (FQV39_02355), FQV39_12830, FQV39_12835.
2. Citrate => Isocitrate. Citrate <=> cis-Aconitate + H2O (R01325, EC 4.2.1.3). Catalysed by aconitate hydratase: acnA (FQV39_20025), acnA (FQV39_29040). Then: Isocitrate <=> cis-Aconitate + H2O (R01900, EC 4.2.1.3). Catalysed by aconitate hydratase: acnA. Alternatively: Citrate <=> Isocitrate (R01324, EC 4.2.1.3). Catalysed by aconitate hydratase: acnA.
3. Isocitrate => 2-Oxoglutarate. Isocitrate + NADP+ <=> Oxalosuccinate + NADPH + H+ (R01899, EC 1.1.1.42). Catalysed by isocitrate dehydrogenase: FQV39_29535, FQV39_32495. Then: Oxalosuccinate <=> 2-Oxoglutarate + CO2 (R00268, EC 1.1.1.42). Catalysed by isocitrate dehydrogenase: FQV39_29535, FQV39_32495. Alternatively: Isocitrate + NADP+ <=> 2-Oxoglutarate + CO2 + NADPH + H+ (R00267, EC 1.1.1.42). Catalysed by isocitrate dehydrogenase: FQV39_29535, FQV39_32495. Alternatively: Isocitrate + NAD+ <=> 2-Oxoglutarate + CO2 + NADH + H+ (R00709, EC 1.1.1.41). Catalysed by isocitrate dehydrogenase (NAD+): FQV39_29045.

Reaction sequence 10
1. 3-Phospho-D-glycerate <=> 3-Phosphonooxypyruvate. 3-Phospho-D-glycerate + NAD+ <=> 3-Phosphonooxypyruvate + NADH + H+ (R01513, EC 1.1.1.95). Catalysed by D-3-phosphoglycerate dehydrogenase / 2-oxoglutarate reductase: serA (FQV39_21095), FQV39_25245.
2. 3-Phosphonooxypyruvate <=> O-Phospho-L-serine. O-Phospho-L-serine + 2-Oxoglutarate <=> 3-Phosphonooxypyruvate + L-Glutamate (R04173, EC 2.6.1.52). Catalysed by phosphoserine aminotransferase: FQV39_25250.
3. O-Phospho-L-serine => L-Serine. O-Phospho-L-serine + H2O <=> L-Serine + Orthophosphate (R00582, EC 3.1.3.3). Catalysed by phosphoserine phosphatase: serB (FQV39_28400).

Reaction sequence 11
1. L-Glutamate => L-Glutamyl 5-phosphate. ATP + L-Glutamate <=> ADP + L-Glutamyl 5-phosphate (R00239, EC 2.7.2.11). Catalysed by glutamate 5-kinase: FQV39_17690.
2. L-Glutamyl 5-phosphate => L-Glutamate 5-semialdehyde. L-Glutamate 5-semialdehyde + Orthophosphate + NADP+ <=> L-Glutamyl 5-phosphate + NADPH + H+ (R03313, EC 1.2.1.41). Catalysed by glutamate-5-semialdehyde dehydrogenase: FQV39_17695.
3. L-Glutamate 5-semialdehyde => (S)-1-Pyrroline-5-carboxylate. L-Glutamate 5-semialdehyde <=> (S)-1-Pyrroline-5-carboxylate + H2O (R03314). Non-enzymatic.
4. (S)-1-Pyrroline-5-carboxylate => L-Proline. L-Proline + NADP+ <=> (S)-1-Pyrroline-5-carboxylate + NADPH + H+ (R01251, EC 1.5.1.2). Catalysed by pyrroline-5-carboxylate reductase: FQV39_10770, FQV39_26865, FQV39_32735.

Reaction sequence 12
1. Carbamoyl phosphate + L-Ornithine => L-Citrulline. Carbamoyl phosphate + L-Ornithine <=> Orthophosphate + L-Citrulline (R01398, EC 2.1.3.3). Catalysed by ornithine carbamoyltransferase: argF (FQV39_19405).
2. L-Citrulline + L-Aspartate => N-(L-Arginino)succinate. ATP + L-Citrulline + L-Aspartate <=> AMP + Diphosphate + N-(L-Arginino)succinate (R01954, EC 6.3.4.5). Catalysed by argininosuccinate synthase: FQV39_14200.
3. N-(L-Arginino)succinate => L-Arginine + Fumarate. N-(L-Arginino)succinate <=> Fumarate + L-Arginine (R01086, EC 4.3.2.1). Catalysed by argininosuccinate lyase: argH (FQV39_05245), argH (FQV39_06550), argH (FQV39_06730), argH (FQV39_23540), argH (FQV39_25090), argH (FQV39_25395), FQV39_26685.

Reaction sequence 13
1. L-Serine => O-Acetyl-L-serine. L-Serine + Acetyl-CoA <=> O-Acetyl-L-serine + CoA (R00586, EC 2.3.1.30). Catalysed by serine O-acetyltransferase: cysE (FQV39_00600).
2. O-Acetyl-L-serine + Hydrogen sulfide => L-Cysteine. O-Acetyl-L-serine + Hydrogen sulfide <=> L-Cysteine + Acetate (R00897, EC 2.5.1.47). Catalysed by cysteine synthase: FQV39_08905, FQV39_11650, cysK (FQV39_19175).

Reaction sequence 14 (genes listed for only part of it)
1. Phosphoenolpyruvate + D-Erythrose 4-phosphate => 2-Dehydro-3-deoxy-D-arabino-heptonate 7-phosphate. Phosphoenolpyruvate + D-Erythrose 4-phosphate + H2O <=> 2-Dehydro-3-deoxy-D-arabino-heptonate 7-phosphate + Orthophosphate (R01826, EC 2.5.1.54). Catalysed by 3-deoxy-7-phosphoheptulonate synthase: FQV39_09570.
2. 2-Dehydro-3-deoxy-D-arabino-heptonate 7-phosphate => 3-Dehydroquinate. Reaction R03083. No gene is listed for this step.
3. 3-Dehydroquinate => 3-Dehydroshikimate. 3-Dehydroquinate <=> 3-Dehydroshikimate + H2O (R03084, EC 4.2.1.10). Catalysed by 3-dehydroquinate dehydratase II: aroQ (FQV39_03435), aroQ (FQV39_03465).
4. 3-Dehydroshikimate => Shikimate. Shikimate + NADP+ <=> 3-Dehydroshikimate + NADPH + H+ (R02413, EC 1.1.1.25). Catalysed by shikimate dehydrogenase: FQV39_19700.
5. Shikimate => Shikimate 3-phosphate. ATP + Shikimate <=> ADP + Shikimate 3-phosphate (R02412, EC 2.7.1.71). Catalysed by shikimate kinase: FQV39_21625.
6. Shikimate 3-phosphate => 5-O-(1-Carboxyvinyl)-3-phosphoshikimate. Phosphoenolpyruvate + Shikimate 3-phosphate <=> Orthophosphate + 5-O-(1-Carboxyvinyl)-3-phosphoshikimate (R03460, EC 2.5.1.19). Catalysed by 3-phosphoshikimate 1-carboxyvinyltransferase: aroA (FQV39_18125).
7. 5-O-(1-Carboxyvinyl)-3-phosphoshikimate => Chorismate. 5-O-(1-Carboxyvinyl)-3-phosphoshikimate <=> Chorismate + Orthophosphate (R01714, EC 4.2.3.5). Catalysed by chorismate synthase: aroC (FQV39_26215).

Reaction sequence 15 (genes listed for only part of it)
1. Pyruvate => (R)-2-Methylmalate. Reaction R07399. No gene is listed for this step.
2. (R)-2-Methylmalate => 2-Methylmaleate. (R)-2-Methylmalate <=> 2-Methylmaleate + H2O (R03896, EC 4.2.1.35). Catalysed by 3-isopropylmalate/(R)-2-methylmalate dehydratase large subunit: leuC (FQV39_27130); 3-isopropylmalate/(R)-2-methylmalate dehydratase small subunit: leuD (FQV39_27115).
3. 2-Methylmaleate => D-erythro-3-Methylmalate. 2-Methylmaleate + H2O <=> D-erythro-3-Methylmalate (R03898, EC 4.2.1.35). Catalysed by 3-isopropylmalate/(R)-2-methylmalate dehydratase large subunit: leuC; 3-isopropylmalate/(R)-2-methylmalate dehydratase small subunit: leuD.
4. D-erythro-3-Methylmalate => 2-Oxobutanoate. 2-Oxobutanoate + CO2 + NADH + H+ <=> D-erythro-3-Methylmalate + NAD+ (R00994, EC 1.1.1.85). Catalysed by 3-isopropylmalate dehydrogenase: leuB (FQV39_27340).

Further reactions
* N-Acetyl-L-citrulline => L-Citrulline. N-Acetyl-L-citrulline + H2O <=> Acetate + L-Citrulline (R09107, EC 3.5.1.16). Catalysed by acetylornithine deacetylase: FQV39_13845, FQV39_15510, argE, FQV39_24125.
* L-Threonine => 2-Oxobutanoate. L-Threonine <=> 2-Oxobutanoate + Ammonia (R00996, EC 4.3.1.19). Catalysed by threonine dehydratase: FQV39_08000, FQV39_08590, FQV39_10310, FQV39_12670, ilvA (FQV39_15950), FQV39_16735, FQV39_20490; L-serine/L-threonine ammonia-lyase: FQV39_30595.
* L-Methionine => S-Adenosyl-L-methionine. Orthophosphate + Diphosphate + S-Adenosyl-L-methionine <=> ATP + L-Methionine + H2O (R00177, EC 2.5.1.6). Catalysed by S-adenosylmethionine synthetase: FQV39_19520, FQV39_29715.
* L-Arginine => L-Ornithine + Urea. L-Arginine + H2O <=> L-Ornithine + Urea (R00551, EC 3.5.3.1). Catalysed by arginase: rocF (FQV39_15940).
* O-Phospho-L-homoserine => L-Threonine. O-Phospho-L-homoserine + H2O <=> L-Threonine + Orthophosphate (R01466, EC 4.2.3.1). Catalysed by threonine synthase: FQV39_06570, FQV39_12295, FQV39_31015.
* D-Fructose 1,6-bisphosphate <=> D-Glyceraldehyde 3-phosphate. D-Fructose 1,6-bisphosphate <=> Glycerone phosphate + D-Glyceraldehyde 3-phosphate (R01068, EC 4.1.2.13). Catalysed by fructose 1,6-bisphosphate aldolase/phosphatase: FQV39_06255; fructose-bisphosphate aldolase, class II: FQV39_25820.
* Prephenate => Phenylpyruvate. Prephenate <=> Phenylpyruvate + H2O + CO2 (R01373, EC 4.2.1.51, 4.2.1.91). Catalysed by cyclohexadienyl dehydratase: FQV39_19300; prephenate dehydratase: FQV39_13280.
* Phenylpyruvate => L-Phenylalanine. L-Phenylalanine + 2-Oxoglutarate <=> Phenylpyruvate + L-Glutamate (R00694, EC 2.6.1.1, 2.6.1.9). Catalysed by aspartate aminotransferase: FQV39_07915, FQV39_10710, FQV39_27285; histidinol-phosphate aminotransferase: FQV39_13010.
* Prephenate => 3-(4-Hydroxyphenyl)pyruvate. Prephenate + NAD+ <=> 3-(4-Hydroxyphenyl)pyruvate + CO2 + NADH + H+ (R01728, EC 1.3.1.12). Catalysed by cyclohexadieny/prephenate dehydrogenase: FQV39_13005; prephenate dehydrogenase: FQV39_27450.
* 3-(4-Hydroxyphenyl)pyruvate => L-Tyrosine. L-Tyrosine + 2-Oxoglutarate <=> 3-(4-Hydroxyphenyl)pyruvate + L-Glutamate (R00734, EC 2.6.1.1, 2.6.1.9). Catalysed by aspartate aminotransferase: FQV39_07915, FQV39_10710, FQV39_27285; histidinol-phosphate aminotransferase: FQV39_13010.
* L-Arogenate => L-Tyrosine. L-Arogenate + NAD+ <=> L-Tyrosine + CO2 + NADH + H+ (R00732, EC 1.3.1.43). Catalysed by cyclohexadieny/prephenate dehydrogenase: FQV39_13005.
* L-Arogenate => L-Phenylalanine. L-Arogenate <=> L-Phenylalanine + H2O + CO2 (R00691, EC 4.2.1.51, 4.2.1.91). Catalysed by cyclohexadienyl dehydratase: FQV39_19300; prephenate dehydratase: FQV39_13280.
* D-Ribose 5-phosphate => 5-Phospho-alpha-D-ribose 1-diphosphate. ATP + D-Ribose 5-phosphate <=> AMP + 5-Phospho-alpha-D-ribose 1-diphosphate (R01049, EC 2.7.6.1). Catalysed by ribose-phosphate pyrophosphokinase: FQV39_26840, FQV39_31860.
* Pyruvate => Oxaloacetate. ATP + Pyruvate + HCO3- <=> ADP + Orthophosphate + Oxaloacetate (R00344, EC 6.4.1.1). Catalysed by pyruvate carboxylase: pyc (FQV39_32445).
* 3-Methyl-2-oxobutanoic acid => alpha-Isopropylmalate. alpha-Isopropylmalate + CoA <=> Acetyl-CoA + 3-Methyl-2-oxobutanoic acid + H2O (R01213, EC 2.3.3.13). Catalysed by 2-isopropylmalate synthase: FQV39_09490, FQV39_28540.
* alpha-Isopropylmalate => (2R,3S)-3-Isopropylmalate. (2R,3S)-3-Isopropylmalate <=> alpha-Isopropylmalate (R10170, EC 4.2.1.33). Catalysed by 3-isopropylmalate/(R)-2-methylmalate dehydratase large subunit: leuC; 3-isopropylmalate/(R)-2-methylmalate dehydratase small subunit: leuD.
* (2R,3S)-3-Isopropylmalate => 4-Methyl-2-oxopentanoate. (2R,3S)-3-Isopropylmalate + NAD+ <=> 4-Methyl-2-oxopentanoate + CO2 + NADH + H+ (R10052, EC 1.1.1.85). Catalysed by 3-isopropylmalate dehydrogenase: leuB.
* L-Aspartate <=> Oxaloacetate. L-Aspartate + 2-Oxoglutarate <=> Oxaloacetate + L-Glutamate (R00355, EC 2.6.1.1). Catalysed by aspartate aminotransferase: FQV39_07915, FQV39_10710, FQV39_27285.
* L-Aspartate => L-Alanine. L-Aspartate <=> L-Alanine + CO2 (R00397, EC 4.1.1.12). Catalysed by aspartate 4-decarboxylase: FQV39_12980.
* L-Aspartate => L-Asparagine. ATP + L-Aspartate + L-Glutamine + H2O <=> AMP + Diphosphate + L-Asparagine + L-Glutamate (R00578, EC 6.3.5.4). Catalysed by asparagine synthase (glutamine-hydrolysing): asnB (FQV39_23345).
* L-Glutamate => L-Glutamine. ATP + L-Glutamate + Ammonia <=> ADP + Orthophosphate + L-Glutamine (R00253, EC 6.3.1.2). Catalysed by glutamine synthetase: glnA (FQV39_04020).
* L-Glutamine => L-Glutamate. 2 L-Glutamate + NADP+ <=> L-Glutamine + 2-Oxoglutarate + NADPH + H+ (R00114, EC 1.4.1.13). Catalysed by glutamate synthase (NADPH) large chain: gltB (FQV39_24985); glutamate synthase (NADPH) small chain: FQV39_24990.
* L-Threonine <=> Glycine. L-Threonine <=> Glycine + Acetaldehyde (R00751, EC 4.1.2.48). Catalysed by threonine aldolase: ltaE (FQV39_03020), FQV39_24980.
* Glycine <=> L-Serine. 5,10-Methylenetetrahydrofolate + Glycine + H2O <=> Tetrahydrofolate + L-Serine (R00945, EC 2.1.2.1). Catalysed by glycine hydroxymethyltransferase: FQV39_00610, FQV39_08540, FQV39_22680.
* L-Serine => Pyruvate. L-Serine <=> Pyruvate + Ammonia (R00220, EC 4.3.1.17, 4.3.1.19). Catalysed by L-serine dehydratase: FQV39_22675; threonine dehydratase: FQV39_08000, FQV39_08590, FQV39_10310, FQV39_12670, ilvA, FQV39_16735, FQV39_20490; L-serine/L-threonine ammonia-lyase: FQV39_30595.
* L-Ornithine => L-Proline. L-Ornithine <=> L-Proline + Ammonia (R00671, EC 4.3.1.12). Catalysed by ornithine cyclodeaminase: FQV39_15965.
* (S)-1-Pyrroline-5-carboxylate => L-Proline. L-Proline + NAD+ <=> (S)-1-Pyrroline-5-carboxylate + NADH + H+ (R01248, EC 1.5.1.2). Catalysed by pyrroline-5-carboxylate reductase: FQV39_10770, FQV39_26865, FQV39_32735.
* O-Phospho-L-serine => L-Cysteine. O-Phospho-L-serine + Hydrogen sulfide <=> L-Cysteine + Orthophosphate (R07274, EC 2.5.1.47). Catalysed by cysteine synthase: FQV39_08905, FQV39_11650, cysK.
* L-Phenylalanine => L-Tyrosine. Tetrahydrobiopterin + L-Phenylalanine + Oxygen <=> Dihydrobiopterin + L-Tyrosine + H2O (R01795, EC 1.14.16.1). Catalysed by phenylalanine-4-hydroxylase: FQV39_18105.
* L-Histidinol => L-Histidine. L-Histidinol + 2 NAD+ + H2O <=> L-Histidine + 2 NADH + 2 H+ (R01158, EC 1.1.1.23). Catalysed by histidinol dehydrogenase: hisD.
* L-Leucine <=> 4-Methyl-2-oxopentanoate. L-Leucine + 2-Oxoglutarate <=> 4-Methyl-2-oxopentanoate + L-Glutamate (R01090, EC 2.6.1.42). Catalysed by branched-chain amino acid aminotransferase: FQV39_11875, FQV39_26920.

The pathway described above: Biosynthesis of amino acids - Allobosea sp. F3-2
KEGG pathway bof01230
Class: Pathway map

Modules complete in this genome
* Valine/isoleucine biosynthesis, pyruvate => valine / 2-oxobutanoate => isoleucine (M00019)
* Serine biosynthesis, glycerate-3P => serine (M00020)
* Cysteine biosynthesis, serine => cysteine (M00021)
* Tryptophan biosynthesis, chorismate => tryptophan (M00023)
* Histidine biosynthesis, PRPP => histidine (M00026)
* Ornithine biosynthesis, glutamate => ornithine (M00028)
* Citrate cycle, first carbon oxidation, oxaloacetate => 2-oxoglutarate (M00010)
* Glycolysis, core module involving three-carbon compounds (M00002)
* PRPP biosynthesis, ribose-5P => PRPP (M00005)
* Pentose phosphate pathway, non-oxidative phase, fructose-6P => ribose-5P (M00007)
* Proline biosynthesis, glutamate => proline (M00015)
* Lysine biosynthesis, succinyl-DAP pathway, aspartate => lysine (M00016)
* Methionine biosynthesis, aspartate => homoserine => methionine (M00017)
* Threonine biosynthesis, aspartate => homoserine => threonine (M00018)
* Isoleucine biosynthesis, threonine => 2-oxobutanoate => isoleucine (M00570)
* Leucine biosynthesis, 2-oxoisovalerate => 2-oxoisocaproate (M00432)
* Arginine biosynthesis, ornithine => arginine (M00844)
